Glycine and Serine Metabolism in an organism or community that the file does not name
Subsystem of SRR9206394.asm1 (Gibbons-Lab/2021_microbiome_course_data), a genome-scale metabolic model of an organism or community that the file does not name. It holds 13 reactions and 18 genes.
The model file names no subsystems; reactions are grouped by the subsystem or pathway that their identifiers have in BiGG, VMH, KEGG or MetaCyc, so a group may be only a fragment of its pathway.

1. 4-hydroxy-L-threonine aldolase
   4-Hydroxy-L-threonine ⇌ Glycolaldehyde + Glycine  (cytosol)

2. Glycine hydroxymethyltransferase, reversible, EC 2.1.2.1
   L-Serine + 5,6,7,8-Tetrahydrofolate ⇌ Glycine + H2O + 5,10-Methylenetetrahydrofolate  (cytosol)
   Genes: k141_90_6 or k141_92_76

3. Glycine C-acetyltransferase, EC 2.3.1.29, 2.3.1.37
   Acetyl-CoA + Glycine ⇌ L-2-Amino-3-oxobutanoate + CoA  (cytosol)
   Genes: k141_40_97 or k141_89_18

4. (S)-alpha-hydroxyglutarate dehydrogenase, EC 1.1.1.272, 1.1.1.399
   (S)-2-Hydroxyglutarate + NAD+ ⇌ 2-Oxoglutarate + H+ + NADH  (cytosol)
   Genes: k141_54_18

5. D-serine dehydrogenase
   NADP+ + D-Serine ⇌ 2-Aminomalonate semialdehyde + H+ + NADPH  (cytosol)
   Genes: k141_46_36

6. L-serine dehydrogenase, EC 1.1.1.276
   NADP+ + L-Serine ⇌ 2-Aminomalonate semialdehyde + H+ + NADPH  (cytosol)
   Genes: k141_46_36

7. Homoserine dehydrogenase  NADH   irreversible, EC 1.1.1.3
   L-Aspartate 4-semialdehyde + H+ + NADH → L-Homoserine + NAD+  (cytosol)
   Genes: k141_99_185

8. Phosphoglycerate dehydrogenase, EC 1.1.1.95
   3-Phospho-D-glycerate + NAD+ → 3-Phosphohydroxypyruvate + H+ + NADH  (cytosol)
   Genes: k141_54_18 or k141_59_15 or k141_71_93 or k141_95_41

9. Phosphoserine transaminase, EC 2.6.1.52
   3-Phosphohydroxypyruvate + L-Glutamate → 2-Oxoglutarate + O-Phospho-L-serine  (cytosol)
   Genes: k141_85_246 or k141_95_40

10. Phosphoserine phosphatase (L-serine), EC 3.1.3.3
   H2O + O-Phospho-L-serine → Phosphate + L-Serine  (cytosol)
   Genes: k141_40_60 or k141_59_35

11. L-serine deaminase, EC 4.3.1.15, 4.3.1.17, 4.3.1.19
   L-Serine → Ammonium + Pyruvate  (cytosol)
   Genes: k141_93_86

12. D-serine deaminase, EC 4.3.1.18
   D-Serine → Ammonium + Pyruvate  (cytosol)
   Genes: k141_93_86

13. L-threonine dehydrogenase, EC 1.1.1.103
   NAD+ + L-Threonine → L-2-Amino-3-oxobutanoate + H+ + NADH  (cytosol)
   Genes: k141_66_188 or k141_89_19 or k141_93_79